One subsystem of SRR9275333.asm1 (Gibbons-Lab/2021_microbiome_course_data), a genome-scale metabolic model of an organism or community that the file does not name: 6 reactions and 5 genes.
The model file names no subsystems; reactions are grouped by the subsystem or pathway that their identifiers have in BiGG, VMH, KEGG or MetaCyc, so a group may be only a fragment of its pathway.

1. DCTP deaminase, EC 3.5.4.13
   CTP + H2O + H+ => Ammonium + UTP  (cytosol)
   Genes: k141_66_14

2. RNTR4_2
   Reduced FMN + UTP => DUTP + FMN C17H19N4O9P + H2O  (cytosol)
   Genes: k141_87_26

3. Dihydropyrimidinase, EC 3.5.2.2
   5,6-dihydrouracil + H2O => N-Carbamoyl-beta-alanine + H+  (cytosol)
   Genes: k141_28_43

4. Beta-ureidopropionase, EC 3.5.1.6
   N-Carbamoyl-beta-alanine + H2O + 2 H+ => Beta-Alanine + CO2 + Ammonium  (cytosol)
   Genes: k141_28_47

5. Pyruvate kinase(5), EC 2.7.1.40
   H+ + IDP + Phosphoenolpyruvate => ITP + Pyruvate  (cytosol)
   Genes: k141_60_31

6. RNTR3_2
   CTP + Reduced FMN => DCTP + FMN C17H19N4O9P + H2O  (cytosol)
   Genes: k141_87_26

Subsystem: Pyrimidine metabolism